One subsystem of Model Exported from COBRA Toolbox (faepimnipa/GEMs_bacteria), a genome-scale metabolic model of an organism or community that the file does not name: 16 reactions and 18 genes.

1. r_0085, EC 4.1.99.12
   D-Ribulose 5-phosphate <=> H+ + Formate + 3,4-dihydroxy-2-butanone 4-phosphate  (cytosol)
   Genes: COBRAProtein103 [AB395_RS25330]

2. r_0047, EC 2.5.1.78
   6-(1-D-Ribitylamino)-5-aminouracil + 3,4-dihydroxy-2-butanone 4-phosphate <=> H+ + 2 H2O + orthophosphate + 6,7-Dimethyl-8-(1-D-ribityl)lumazine  (cytosol)
   Genes: COBRAProtein199 [AB395_RS04350]

3. r_0286, EC 2.5.1.9
   2 6,7-Dimethyl-8-(1-D-ribityl)lumazine <=> 6-(1-D-Ribitylamino)-5-aminouracil + Riboflavin  (cytosol)
   Genes: COBRAProtein199 [AB395_RS04350]

4. r_0121, EC 3.1.3.104
   H2O + 5-Amino-6-(5-phosphoribitylamino)uracil <=> orthophosphate + 6-(1-D-Ribitylamino)-5-aminouracil  (cytosol)

5. r_0351, EC 2.7.1.26
   ATP + Riboflavin => ADP + FMN  (cytosol)
   Genes: COBRAProtein70 [AB395_RS02170]

6. r_0067, EC 3.1.3.2
   H2O + FMN => H+ + orthophosphate + Riboflavin  (cytosol)

7. r_0389, EC 2.7.7.2
   ATP + FMN => pyrophosphate + FAD  (cytosol)
   Genes: COBRAProtein70 [AB395_RS02170]

8. r_0555, EC 3.6.1.9
   H2O + FAD <=> AMP + FMN  (cytosol)
   Genes: COBRAProtein252 [AB395_RS05910]

9. r_0901, EC 1.5.1.36
   H+ + NADH + FMN <=> NAD+ + Reduced FMN  (cytosol)

10. r_0558, EC 2.5.1.129
   Dimethylallyl phosphate + Reduced FMN <=> orthophosphate + Prenylated FMNH2  (cytosol)
   Genes: COBRAProtein697 [AB395_RS29230]

11. r_0559, EC 1.13.11.79
   O2 + Reduced FMN <=> H2O + 5,6-Dimethylbenzimidazole + D-Erythrose 4-phosphate  (cytosol)
   Genes: COBRAProtein329 [AB395_RS08350]

12. r_0168, EC 3.5.4.25
   3 H2O + GTP <=> H+ + pyrophosphate + Formate + 2,5-Diamino-6-hydroxy-4-(5-phosphoribosylamino)-pyrimidine  (cytosol)
   Genes: COBRAProtein103 [AB395_RS25330]

13. r_0203, EC 3.5.4.26
   H2O + 2,5-Diamino-6-hydroxy-4-(5-phosphoribosylamino)-pyrimidine <=> Ammonia + 5-Amino-6-(5-phosphoribosylamino)uracil  (cytosol)
   Genes: COBRAProtein783 [AB395_RS25170] or COBRAProtein784 [AB395_RS11825]

14. r_0433, EC 1.1.1.193
   H+ + NADPH + 5-Amino-6-(5-phosphoribosylamino)uracil <=> NADP+ + 5-Amino-6-(5-phosphoribitylamino)uracil  (cytosol)
   Genes: COBRAProtein198 [AB395_RS04345]

15. r_0556, EC 3.6.1.-
   H2O + Dimethylallyl diphosphate <=> orthophosphate + Dimethylallyl phosphate  (cytosol)
   Genes: COBRAProtein515 [AB395_RS16785] or COBRAProtein516 [AB395_RS17110] or COBRAProtein517 [AB395_RS21070]

16. r_0557, EC 2.7.1.-
   ATP + Prenol <=> ADP + Dimethylallyl phosphate  (cytosol)
   Genes: COBRAProtein32 [AB395_RS00575] or COBRAProtein33 [AB395_RS01340] or COBRAProtein34 [AB395_RS12215] or COBRAProtein35 [AB395_RS21990] or COBRAProtein36 [AB395_RS23535] or COBRAProtein37 [AB395_RS25370]

Subsystem: Riboflavin Metabolism